Glycine, serine and threonine metabolism in an organism or community that the file does not name
Subsystem of GCF_002814255.1 (pascalaldo/bigg_models_data), a genome-scale metabolic model of an organism or community that the file does not name. It holds 3 reactions and 2 genes.
The model file names no subsystems; reactions are grouped by the subsystem or pathway that their identifiers have in BiGG, VMH, KEGG or MetaCyc, so a group may be only a fragment of its pathway.

- L-Serine → 2-aminoprop-2-enoate + H2O + H+ in the cytosol. SERDA, encoded by CLOINNGCF_002814255_05020.
- 2-aminoprop-2-enoate + H2O + H+ → Ammonium + Pyruvate in the cytosol. APDH, no gene assigned.
- L-Serine ⇌ D-Serine in the cytosol. Serine racemase (EC 5.1.1.10, 5.1.1.18), encoded by CLOINNGCF_002814255_06475.